One subsystem of AGORA2 Streptococcus mutans TCI 153, a genome-scale metabolic model of Streptococcus mutans TCI 153, version 2.01: 4 reactions and 6 genes.

1. glucosyltransferase III (LPS core synthesis), EC 2.4.1.-
   glucosyl-galactosyl-glucosyl-inner core oligosaccharide lipid A + UDPglucose => glucosyl-glucosyl-galactosyl-glucosyl-inner core oligosaccharide lipid A + H+ + UDP  (cytosol)
   Genes: K7M_RS0104695
   MetaNetX MNXR69159

2. Glucosyltransferase IV, reversible, EC 2.4.1.-
   phosphate + Sucrose <=> D-Fructose + D-Glucose 1-phosphate  (cytosol)
   Genes: K7M_RS0103990 or WP_002290345.1
   MetaNetX MNXR79288

3. 3-deoxy-manno-octulosonate cytidylyltransferase, EC 2.7.7.38
   CTP + 3-Deoxy-D-manno-2-octulosonate => CMP-3-deoxy-D-manno-octulosonate + Diphosphate  (cytosol)
   Genes: K7M_RS0107990 or I6L88_RS00795 [WP_002263519.1]
   MetaNetX MNXR69298

4. dTDP-4-dehydrorhamnose reductase, reversible, EC 1.1.1.133
   dTDP-4-dehydro-6-deoxy-L-mannose(2-) + H+ + NADPH <=> dTDP-L-rhamnose + NADP+  (cytosol)
   Genes: K7M_RS0103715 or K7M_RS0103715
   MetaNetX MNXR69950

Subsystem: Lipopolysaccharide biosynthesis